Pentose phosphate pathway in Cutibacterium acnes HL099PA1
Subsystem of AGORA2 Cutibacterium acnes HL099PA1, a genome-scale metabolic model of Cutibacterium acnes HL099PA1, version 2.01. It holds 22 reactions and 30 genes.

1. arabinose isomerase, EC 5.3.1.3
   D-Arabinose ⇌ D-ribulose  (cytosol)

2. D-Ribulokinase, EC 2.7.1.47
   ATP + D-ribulose → ADP + proton + D-ribulose 5-phosphate(2-)  (cytosol)

3. Ribulose 5-Phosphate 3-Epimerase, EC 5.1.3.1
   D-ribulose 5-phosphate(2-) ⇌ D-xylulose 5-phosphate(2-)  (cytosol)
   Genes: WP_002516775.1 or HMPREF9343_RS05805

4. D-xylulose-5-phosphate:thiamin diphosphate glycolaldehydetransferase
   proton + Thiamine diphosphate + D-xylulose 5-phosphate(2-) ⇌ alpha,beta-Dihydroxyethyl-ThDP + Glyceraldehyde 3-phosphate  (cytosol)
   Genes: WP_002518991.1

5. 2-Deoxy-D-ribose-5-phosphate acetaldehyde-lyase, EC 4.1.2.4
   2-deoxy-D-ribose 5-phosphate(2-) ⇌ Acetaldehyde + Glyceraldehyde 3-phosphate  (cytosol)
   Genes: WP_002520053.1 or HMPREF9343_RS05890 or HMPREF9343_RS10805

6. 2-dehydro-3-deoxy-D-gluconate-6-phosphate, EC 4.1.2.14
   2-Dehydro-3-deoxy-D-gluconate 6-phosphate ⇌ Glyceraldehyde 3-phosphate + Pyruvate  (cytosol)
   Genes: 765063.3.273_1.peg or 765063.3.440_1.peg

7. Transaldolase, EC 2.2.1.2
   Glyceraldehyde 3-phosphate + Sedoheptulose 7-phosphate ⇌ D-Erythrose 4-phosphate + D-Fructose 6-phosphate  (cytosol)
   Genes: 765063.3.525_41.peg

8. Sedoheptulose 1,7-bisphosphate D-glyceraldehyde-3-phosphate-lyase, EC 4.1.2.13
   Sedoheptulose 1,7-bisphosphate ⇌ Dihydroxyacetone phosphate + D-Erythrose 4-phosphate  (cytosol)
   Genes: HMPREF9343_RS10965 or HMPREF9343_RS10905

9. Transketolase, EC 2.2.1.1
   D-Erythrose 4-phosphate + D-xylulose 5-phosphate(2-) ⇌ D-Fructose 6-phosphate + Glyceraldehyde 3-phosphate  (cytosol)
   Genes: 765063.3.2215_42.peg

10. Transketolase, EC 2.2.1.1
   alpha-D-Ribose 5-phosphate + D-xylulose 5-phosphate(2-) ⇌ Glyceraldehyde 3-phosphate + Sedoheptulose 7-phosphate  (cytosol)
   Genes: 765063.3.2215_42.peg

11. ATPSedoheptulose 7-phosphate 1-phosphotransferase, EC 2.7.1.11
   ATP + Sedoheptulose 7-phosphate → ADP + proton + Sedoheptulose 1,7-bisphosphate  (cytosol)
   Genes: HMPREF9343_RS00795 or WP_015588616.1 or WP_002519750.1

12. Ribose-5-Phosphate Isomerase, EC 5.3.1.6
   alpha-D-Ribose 5-phosphate ⇌ D-ribulose 5-phosphate(2-)  (cytosol)
   Genes: 765063.3.2144_40.peg

13. Deoxyribokinase, EC 2.7.1.15
   ATP + 2-deoxy-D-ribose → 2-deoxy-D-ribose 5-phosphate(2-) + ADP + proton  (cytosol)
   Genes: WP_002516803.1 or HMPREF9343_RS01155 or WP_002519790.1 or HMPREF9343_RS05875

14. beta-D-Glucose-6-phosphateNADP+ 1-oxoreductase, EC 1.1.1.49
   beta-D-glucose 6-phosphate + Nicotinamide adenine dinucleotide phosphate ⇌ 6-phospho-D-glucono-1,5-lactone + proton + Nicotinamide adenine dinucleotide phosphate - reduced  (cytosol)
   Genes: 765063.3.2112_46.peg

15. 6-Phosphogluconolactonase, EC 3.1.1.31
   6-phospho-D-glucono-1,5-lactone + Water → 6-Phospho-D-gluconate + proton  (cytosol)
   Genes: 765063.3.2114_31.peg

16. Phosphogluconate Dehydrogenase, EC 1.1.1.351, 1.1.1.44
   6-Phospho-D-gluconate + Nicotinamide adenine dinucleotide phosphate → Carbon dioxide + Nicotinamide adenine dinucleotide phosphate - reduced + D-ribulose 5-phosphate(2-)  (cytosol)
   Genes: 765063.3.2150_18.peg

17. glucose 6-phosphate dehydrogenase
   D-Glucose 6-phosphate + Nicotinamide adenine dinucleotide phosphate → 6-phospho-D-glucono-1,5-lactone + proton + Nicotinamide adenine dinucleotide phosphate - reduced  (cytosol)
   Genes: 765063.3.2112_46.peg

18. ATP:Sedoheptulose 1-Phosphotransferase, EC 2.7.1.3
   Sedoheptulose + ATP ⇌ Sedoheptulose 1-phosphate + ADP + proton  (cytosol)
   Genes: HMPREF9343_RS07645

19. Ribokinase, EC 2.7.1.15
   ATP + D-ribose → ADP + proton + alpha-D-Ribose 5-phosphate  (cytosol)
   Genes: HMPREF9343_RS01155 or WP_002516803.1 or WP_002519790.1 or HMPREF9343_RS05875

20. Phosphoribosylpyrophosphate Synthetase, EC 2.7.6.1
   ATP + alpha-D-Ribose 5-phosphate ⇌ AMP + proton + 5-Phospho-alpha-D-ribose 1-diphosphate  (cytosol)
   Genes: WP_002513271.1 or HMPREF9343_RS08835

21. L-ribulokinase (L-ribulose), EC 2.7.1.16
   ATP + L-Ribulose → ADP + proton + L-Ribulose 5-phosphate  (cytosol)
   Genes: HMPREF9343_RS01400 or WP_002522458.1 or HMPREF9343_RS01390

22. Xylulokinase, EC 2.7.1.17
   ATP + D-xylulose → ADP + proton + D-xylulose 5-phosphate(2-)  (cytosol)
   Genes: WP_002519769.1